Arginine and Proline Metabolism in Escherichia coli str. K-12 substr. MG1655
Subsystem of test_model (matthiaskoenig/cy2fluxviz), a genome-scale metabolic model of Escherichia coli str. K-12 substr. MG1655. It holds 44 reactions and 39 genes.

- H2O + N2-Acetyl-L-ornithine → Acetate + Ornithine in the cytoplasm. acetylornithine deacetylase (EC 3.5.1.14, 3.5.1.16), encoded by argE [b3957].
- Ornithine + Carbamoyl phosphate ⇌ H+ + Phosphate + L-Citrulline in the cytoplasm. ornithine carbamoyltransferase (EC 2.1.3.3), encoded by (argI [b4254]) or (argF [b0273]).
- ATP + L-Aspartate + L-Citrulline → H+ + AMP + Diphosphate + N(omega)-(L-Arginino)succinate in the cytoplasm. argininosuccinate synthase (EC 6.3.4.5), encoded by argG [b3172].
- N(omega)-(L-Arginino)succinate ⇌ Fumarate + L-Arginine in the cytoplasm. argininosuccinate lyase (EC 4.3.2.1), encoded by argH [b3960].
- H+ + L-Arginine → CO2 + Agmatine in the cytoplasm. arginine decarboxylase (EC 4.1.1.19), encoded by adiA [b4117].
- H2O + Agmatine → Putrescine + Urea in the cytoplasm. agmatinase (EC 3.5.3.11), encoded by speB [b2937].
- 2-Oxoglutarate + Putrescine → L-Glutamate + 4-Aminobutanal in the cytoplasm. Putrescine Transaminase (EC 2.6.1.29, 2.6.1.82), encoded by patA [b3073].
- H2O + Nicotinamide adenine dinucleotide + 4-Aminobutanal → 2 H+ + Nicotinamide adenine dinucleotide - reduced + 4-Aminobutanoate in the cytoplasm. Aminobutyraldehyde dehydrogenase (EC 1.2.1.-, 1.2.1.19, 1.2.1.3), encoded by patD [b1444].
- 4-Aminobutanoate + 2-Oxoglutarate → L-Glutamate + Succinic semialdehyde in the cytoplasm. 4-aminobutyrate transaminase (EC 2.6.1.19), encoded by (gabT [b2662]) or (puuE [b1302]).
- L-Glutamate + Acetyl-CoA → H+ + Coenzyme A + N-Acetyl-L-glutamate in the cytoplasm. N-acetylglutamate synthase (EC 2.3.1.1), encoded by argA [b2818].
- ATP + N-Acetyl-L-glutamate → ADP + N-Acetyl-L-glutamyl 5-phosphate in the cytoplasm. acetylglutamate kinase (EC 2.7.2.8), encoded by argB [b3959].
- Phosphate + Nicotinamide adenine dinucleotide phosphate + N-Acetyl-L-glutamate 5-semialdehyde ⇌ H+ + Nicotinamide adenine dinucleotide phosphate - reduced + N-Acetyl-L-glutamyl 5-phosphate in the cytoplasm. N-acetyl-g-glutamyl-phosphate reductase (EC 1.2.1.38), encoded by argC [b3958].
- 2-Oxoglutarate + N2-Acetyl-L-ornithine ⇌ L-Glutamate + N-Acetyl-L-glutamate 5-semialdehyde in the cytoplasm. acetylornithine transaminase (EC 2.6.1.11), encoded by (astC [b1748]) or (argD [b3359]).
- H2O + N-Acetyl-L-glutamate 5-semialdehyde → Acetate + L-Glutamate 5-semialdehyde in the cytoplasm. N-acetylornithine deacetylase, encoded by argE [b3957].
- L-Glutamate 5-semialdehyde → H2O + H+ + 1-Pyrroline-5-carboxylate in the cytoplasm. L-glutamate 5-semialdehyde dehydratase (spontaneous), spontaneous (no gene).
- 2 H2O + Nicotinamide adenine dinucleotide + 1-Pyrroline-5-carboxylate → H+ + Nicotinamide adenine dinucleotide - reduced + L-Glutamate in the cytoplasm. 1-pyrroline-5-carboxylate dehydrogenase (EC 1.2.1.88, 1.5.1.12), encoded by putA [b1014].
- ATP + L-Glutamate → ADP + L-Glutamate 5-phosphate in the cytoplasm. glutamate 5-kinase (EC 2.7.2.11), encoded by proB [b0242].
- H+ + Nicotinamide adenine dinucleotide phosphate - reduced + L-Glutamate 5-phosphate → Phosphate + Nicotinamide adenine dinucleotide phosphate + L-Glutamate 5-semialdehyde in the cytoplasm. glutamate-5-semialdehyde dehydrogenase (EC 1.2.1.41), encoded by proA [b0243].
- L-Glutamate + 2-keto-4-methylthiobutyrate → 2-Oxoglutarate + L-Methionine in the cytoplasm. 2-keto-4-methylthiobutyrate transamination (EC 2.6.1.5, 2.6.1.57), no gene assigned.
- 2-Oxoglutarate + N2-Succinyl-L-ornithine → L-Glutamate + N2-Succinyl-L-glutamate 5-semialdehyde in the cytoplasm. Succinylornithine transaminase (EC 2.6.1.81), encoded by astC [b1748].
- H2O + Nicotinamide adenine dinucleotide + N2-Succinyl-L-glutamate 5-semialdehyde → 2 H+ + Nicotinamide adenine dinucleotide - reduced + N2-Succinyl-L-glutamate in the cytoplasm. Succinylglutamic semialdehyde dehydrogenase (EC 1.2.1.71), encoded by astD [b1746].
- H2O + N2-Succinyl-L-glutamate → L-Glutamate + Succinate in the cytoplasm. Succinylglutamate desuccinylase (EC 3.5.1.96), encoded by astE [b1744].
- 2 H+ + Nicotinamide adenine dinucleotide phosphate - reduced + 1-Pyrroline-5-carboxylate → Nicotinamide adenine dinucleotide phosphate + L-Proline in the cytoplasm. pyrroline-5-carboxylate reductase (EC 1.5.1.2), encoded by proC [b0386].
- Flavin adenine dinucleotide oxidized + L-Proline → H+ + Flavin adenine dinucleotide reduced + 1-Pyrroline-5-carboxylate in the cytoplasm. Proline dehydrogenase (EC 1.5.-.-, 1.5.99.8), encoded by putA [b1014].
- H2O + Nicotinamide adenine dinucleotide + Succinic semialdehyde → 2 H+ + Nicotinamide adenine dinucleotide - reduced + Succinate in the cytoplasm. succinate-semialdehyde dehydrogenase (NAD) (EC 1.2.1.16, 1.2.1.24), no gene assigned.
- H2O + Nicotinamide adenine dinucleotide phosphate + Succinic semialdehyde → 2 H+ + Nicotinamide adenine dinucleotide phosphate - reduced + Succinate in the cytoplasm. succinate-semialdehyde dehydrogenase (NADP) (EC 1.2.1.16, 1.2.1.79), encoded by gabD [b2661].
- S-Adenosylmethioninamine + Putrescine → H+ + Spermidine + 5-Methylthioadenosine in the cytoplasm. spermidine synthase (EC 2.5.1.16), encoded by speE [b0121].
- H2O + 5-Methylthioadenosine → Adenine + 5-Methylthio-D-ribose in the cytoplasm. methylthioadenosine nucleosidase (EC 3.2.2.16, 3.2.2.9), encoded by mtn [b0159].
- ATP + 5-Methylthio-D-ribose → ADP + H+ + 5-Methylthio-5-deoxy-D-ribose 1-phosphate in the cytoplasm. 5-methylthioribose kinase (EC 2.7.1.100), no gene assigned.
- 5-Methylthio-5-deoxy-D-ribose 1-phosphate ⇌ 5-Methylthio-5-deoxy-D-ribulose 1-phosphate in the cytoplasm. 5-methylthioribose-1-phosphate isomerase (EC 5.3.1.23), no gene assigned.
- 5-Methylthio-5-deoxy-D-ribulose 1-phosphate → H2O + 2,3-diketo-5-methylthio-1-phosphopentane in the cytoplasm. 5-Methylthio-5-deoxy-D-ribulose 1-phosphate dehydratase (EC 4.2.1.109), no gene assigned.
- H2O + O2 + 2,3-diketo-5-methylthio-1-phosphopentane → 2 H+ + Phosphate + Formate + 2-keto-4-methylthiobutyrate in the cytoplasm. 2,3-diketo-5-methylthio-1-phosphopentane degradation reaction, no gene assigned.
- 3 H2O + 2 Nicotinamide adenine dinucleotide + 2,3-diketo-5-methylthio-1-phosphopentane → 4 H+ + Phosphate + 2 Nicotinamide adenine dinucleotide - reduced + Formate + 2-keto-4-methylthiobutyrate in the cytoplasm. 2,3-diketo-5-methylthio-1-phosphopentane degradation reaction, no gene assigned.
- ATP + Reduced glutathione + Spermidine → ADP + H+ + Phosphate + Glutathionylspermidine in the cytoplasm. Glutathionylspermidine synthetase (EC 6.3.1.8, 6.3.1.9), encoded by gss [b2988].
- H2O + Glutathionylspermidine → Reduced glutathione + Spermidine in the cytoplasm. Glutathionylspermidine amidase (EC 3.5.1.-, 3.5.1.78), encoded by gss [b2988].
- Acetyl-CoA + Spermidine → H+ + Coenzyme A + N1-Acetylspermidine in the cytoplasm. Spermidine acetyltransferase (EC 2.3.1.57), encoded by speG [b1584].
- Acetyl-CoA + Spermidine → H+ + Coenzyme A + N8-Acetylspermidine in the cytoplasm. Spermidine acetyltransferase (N8) (EC 2.3.1.57, 2.6.1.29), encoded by speG [b1584].
- Succinyl-CoA + L-Arginine → H+ + Coenzyme A + N2-Succinyl-L-arginine in the cytoplasm. Arginine succinyltransferase (EC 2.3.1.109), encoded by astA [b1747].
- 2 H2O + 2 H+ + N2-Succinyl-L-arginine → CO2 + 2 Ammonium + N2-Succinyl-L-ornithine in the cytoplasm. Succinylarginine dihydrolase (EC 3.5.3.23), encoded by astB [b1745].
- H+ + Ornithine → CO2 + Putrescine in the cytoplasm. Ornithine Decarboxylase (EC 4.1.1.17), encoded by (speC [b2965]) or (speF [b0693]).
- H+ + S-Adenosyl-L-methionine → CO2 + S-Adenosylmethioninamine in the cytoplasm. adenosylmethionine decarboxylase (EC 4.1.1.50), encoded by speD [b0120].
- H2O + L-Prolinylglycine → Glycine + L-Proline in the cytoplasm. aminopeptidase (pro-gly), encoded by (pepN [b0932]) or (pepB [b2523]) or (pepD [b0237]) or (pepA [b4260]).
- H+ + L-Arginine → Agmatine + CO2 in the periplasm. arginine decarboxylase (EC 4.1.1.19), encoded by speA [b2938].
- 2 ATP + H2O + Bicarbonate + L-Glutamine → 2 ADP + 2 H+ + Phosphate + L-Glutamate + Carbamoyl phosphate in the cytoplasm. carbamoyl-phosphate synthase (glutamine-hydrolysing) (EC 6.3.5.5), encoded by carA [b0032] and carB [b0033].

Genes: gabT, puuE, patD, argB, argA, argE, astC, argD, speD, speB, argC, pepN, pepB, pepD, pepA, adiA, speA, argH, argG, astA, carA, carB, proA, proB, gss, mtn, argI, argF, speC, speF, putA, proC, patA, astB, astE, astD, speG, speE, gabD